Cardiolipin Biosynthesis CL(11:0/11:0/i-17:0/18:2(9Z,11Z)) (SMP0182901, PW184593)

Organism: Homo sapiens
Category: Metabolite Pathway / Metabolic

Description
Cardiolipin (CL) is an important component of the inner mitochondrial membrane where it constitutes about 20% of the total lipid composition. It is essential for the optimal function of numerous enzymes that are involved in mitochondrial energy metabolism (Wikipedia). Cardiolipin biosynthesis occurs mainly in the mitochondria, but there also exists an alternative synthesis route for CDP-diacylglycerol that takes place in the endoplasmic reticulum. This second route may supplement this pathway. All membrane-localized enzymes are coloured dark green in the image. First, dihydroxyacetone phosphate (or glycerone phosphate) from glycolysis is used by the cytosolic enzyme glycerol-3-phosphate dehydrogenase [NAD(+)] to synthesize sn-glycerol 3-phosphate. Second, the mitochondrial outer membrane enzyme glycerol-3-phosphate acyltransferase esterifies an acyl-group to the sn-1 position of sn-glycerol 3-phosphate to form 1-acyl-sn-glycerol 3-phosphate (lysophosphatidic acid or LPA). Third, the enzyme 1-acyl-sn-glycerol-3-phosphate acyltransferase converts LPA into phosphatidic acid (PA or 1,2-diacyl-sn-glycerol 3-phosphate) by esterifying an acyl-group to the sn-2 position of the glycerol backbone. PA is then transferred to the inner mitochondrial membrane to continue cardiolipin synthesis. Fourth, magnesium-dependent phosphatidate cytidylyltransferase catalyzes the conversion of PA into CDP-diacylglycerol. Fifth, CDP-diacylglycerol--glycerol-3-phosphate 3-phosphatidyltransferase synthesizes phosphatidylglycerophosphate (PGP). Sixth, phosphatidylglycerophosphatase and protein-tyrosine phosphatase dephosphorylates PGP to form phosphatidylglycerol (PG). Last, cardiolipin synthase catalyzes the synthesis of cardiolipin by transferring a phosphatidyl group from a second CDP-diacylglycerol to PG. It requires a divalent metal cation cofactor.

Proteins
Glycerol-3-phosphate dehydrogenase [NAD(+)], cytoplasmic (GPD1, P21695); 1-Acyl-sn-glycerol-3-phosphate acyltransferase epsilon (AGPAT5, Q9NUQ2); Phosphatidate cytidylyltransferase 2 (CDS2, O95674); CDP-diacylglycerol--glycerol-3-phosphate 3-phosphatidyltransferase, mitochondrial (PGS1, Q32NB8); Phosphatidylglycerophosphatase and protein-tyrosine phosphatase 1 (PTPMT1, Q8WUK0); Cardiolipin synthase (CRLS1, Q9UJA2); Glycerol-3-phosphate acyltransferase

Genes in the diagram
GPAM

Metabolites
CDP-DG(i-17:0/18:2(9Z,11Z)); Coenzyme A; Cytidine monophosphate; Cytidine triphosphate; Dihydroxyacetone phosphate; Glycerol 3-phosphate; Hydrogen Ion; NAD; NADH; PG(16:0/16:0); Phosphate; Pyrophosphate; Undecanoyl-CoA; Water

Reactions among these elements
1. Dihydroxyacetone phosphate + NADH => Glycerol 3-phosphate + NAD; catalysed by Glycerol-3-phosphate dehydrogenase [NAD(+)], cytoplasmic (GPD1)

References
PMID 16678169, PMID 21173190, PMID 22409430, PMID 16460752, PMID 24549054, PMID 7772607, PMID 14702039, PMID 17974005